One subsystem of HS (PaulineGHG/aucomana), a genome-scale metabolic model of an organism or community that the file does not name: 6 reactions and 26 genes.

reaction | equation | compartment | EC | gene rule | PMID
2-oxoglutarate dehydrogenase complex | 2-oxoglutarate + coenzyme A + NAD+ -> succinyl-CoA + CO2 + NADH | cytosol | - | (EcHS_A0120) or (EcHS_A0773) or (EcHS_A0774) | -
succinate-CoA ligase | succinate + coenzyme A + ATP <-> succinyl-CoA + ADP + phosphate | cytosol | - | (EcHS_A0776) or (EcHS_A0775) | -
aspartate transaminase | L-aspartate + 2-oxoglutarate <-> oxaloacetate + L-glutamate | cytosol | - | (EcHS_A2439) or (EcHS_A1036) or (EcHS_A2516) or (EcHS_A1523) | -
malate dehydrogenase (oxaloacetate-decarboxylating) | (S)-malate + NAD+ <-> oxaloacetate + NADH + H+ | cytosol | - | (EcHS_A3425) or (EcHS_A1564) or (EcHS_A2349) or (EcHS_A0856) or (EcHS_A3779) | -
fumarate hydratase | (S)-malate <-> H2O + fumarate | cytosol | - | (EcHS_A4363) or (EcHS_A1686) or (EcHS_A1687) | -
fumarate reductase, iron-sulfur protein | an electron-transfer quinone + succinate <-> an electron-transfer quinol + fumarate | cytosol | - | (EcHS_A4397) or (EcHS_A4398) or (EcHS_A0772) or (EcHS_A0771) or (EcHS_A0116) or (EcHS_A0769) or (EcHS_A4395) or (EcHS_A0770) or (EcHS_A4396) | -

Subsystem: TCA cycle VIII (Chlamydia)